A KEGG organism pathway
Organism: Kitasatospora sp. NA04385 (Prokaryotes > Bacteria > Actinomycetota > Kitasatospora)
Derived from the reference map by orthology, which does not show that the pathway is active here.
Only part of this genome's gene assignments is listed here.

Genes:
  HUT16_33225: acyl carrier protein [K16025]

Name of this pathway: Type I polyketide structures - Kitasatospora sp. NA04385
KEGG pathway kis01052
Class: Metabolism > Metabolism of terpenoids and polyketides
